Glycerophospholipid metabolism in Lacticaseibacillus casei
Subsystem of Lactobacillus casei strain Lbs2 (Tjmoutinho/Lactobacillus), a genome-scale metabolic model of Lacticaseibacillus casei. It holds 10 reactions and 12 genes.
The model file names no subsystems; reactions are grouped by the subsystem or pathway that their identifiers have in BiGG, VMH, KEGG or MetaCyc, so a group may be only a fragment of its pathway.

- H2O + Glycerophosphocholine → H+ + Glycerol-3-phosphate + Choline in the cytosol. sn-Glycero-3-phosphocholine glycerophosphohydrolase (EC 3.1.4.2, 3.1.4.46), encoded by 1582__SBML_DOT!SBML_DOT__peg_._1707 or 1582__SBML_DOT!SBML_DOT__peg_._2567 or 1582__SBML_DOT!SBML_DOT__peg_._3457 or 1582__SBML_DOT!SBML_DOT__peg_._3458.
- NADP + Glycerol-3-phosphate ⇌ NADPH + H+ + Glycerone-phosphate in the cytosol. sn-Glycerol-3-phosphate:NADP+ 2-oxidoreductase (EC 1.1.1.94), encoded by (1582__SBML_DOT!SBML_DOT__peg_._1396 or 1582__SBML_DOT!SBML_DOT__peg_._1399) or (1582__SBML_DOT!SBML_DOT__peg_._1396 or 1582__SBML_DOT!SBML_DOT__peg_._1399).
- NAD + Glycerol-3-phosphate ⇌ NADH + H+ + Glycerone-phosphate in the cytosol. sn-Glycerol-3-phosphate:NAD+ 2-oxidoreductase (EC 1.1.1.8, 1.1.1.94), encoded by (1582__SBML_DOT!SBML_DOT__peg_._1396 or 1582__SBML_DOT!SBML_DOT__peg_._1399) or (1582__SBML_DOT!SBML_DOT__peg_._1396 or 1582__SBML_DOT!SBML_DOT__peg_._1399).
- Glycerone-phosphate + Acyl-CoA ⇌ CoA + Acylglycerone phosphate in the cytosol. Acyl-CoA:glycerone-phosphate O-acyltransferase (EC 2.3.1.42), encoded by 1582__SBML_DOT!SBML_DOT__peg_._3305 or 1582__SBML_DOT!SBML_DOT__peg_._993.
- FAD + H+ + Glycerol-3-phosphate ⇌ Glycerone-phosphate + FADH2 in the cytosol. sn-Glycerol-3-phosphate:(acceptor) 2-oxidoreductase (EC 1.1.5.3, 1.1.99.5), encoded by 1582__SBML_DOT!SBML_DOT__peg_._1542.
- H2O + Glycerophosphoethanolamine ⇌ H+ + Glycerol-3-phosphate + Aminoethanol in the cytosol. sn-Glycero-3-phosphoethanolamine glycerophosphohydrolase (EC 3.1.4.2, 3.1.4.46), encoded by 1582__SBML_DOT!SBML_DOT__peg_._1707 or 1582__SBML_DOT!SBML_DOT__peg_._2567 or 1582__SBML_DOT!SBML_DOT__peg_._3457 or 1582__SBML_DOT!SBML_DOT__peg_._3458.
- CTP + Glycerol-3-phosphate → PPi + CDPglycerol in the cytosol. CTP:sn-glycerol-3-phosphate cytidylyltransferase (EC 2.7.7.39), no gene assigned.
- Aminoethanol ⇌ NH3 + Acetaldehyde in the cytosol. ethanolamine ammonia-lyase (acetaldehyde-forming) (EC 4.3.1.7), encoded by 1582__SBML_DOT!SBML_DOT__peg_._2598.
- ATP + Choline ⇌ ADP + H+ + Phosphocholine in the cytosol. ATP:choline phosphotransferase (EC 2.7.1.32), encoded by 1582__SBML_DOT!SBML_DOT__peg_._830.
- CTP + Phosphoethanolamine ⇌ PPi + CDPethanolamine in the cytosol. CTP:ethanolamine-phosphate cytidylyltransferase (EC 2.7.7.14), encoded by 1582__SBML_DOT!SBML_DOT__peg_._2913.

Genes: 1582__SBML_DOT!SBML_DOT__peg_._2598, 1582__SBML_DOT!SBML_DOT__peg_._1396, 1582__SBML_DOT!SBML_DOT__peg_._1399, 1582__SBML_DOT!SBML_DOT__peg_._1707, 1582__SBML_DOT!SBML_DOT__peg_._2567, 1582__SBML_DOT!SBML_DOT__peg_._3457, 1582__SBML_DOT!SBML_DOT__peg_._3458, 1582__SBML_DOT!SBML_DOT__peg_._2913, 1582__SBML_DOT!SBML_DOT__peg_._830, 1582__SBML_DOT!SBML_DOT__peg_._3305, 1582__SBML_DOT!SBML_DOT__peg_._993, 1582__SBML_DOT!SBML_DOT__peg_._1542